One subsystem of 1828556.0 (lanl/friendlyNets), a genome-scale metabolic model of Butyricicoccus sp. N54.MGS-46: 9 reactions and 9 genes.
The model file names no subsystems; reactions are grouped by the subsystem or pathway that their identifiers have in BiGG, VMH, KEGG or MetaCyc, so a group may be only a fragment of its pathway.

- Thiamin + ATP -> TPP + AMP + H+ in the cytosol. ATP:thiamine diphosphotransferase (EC 2.7.6.2), encoded by WP_118360819.1.
- H2O + Thiamin -> 4-Methyl-5--2-hydroxyethyl-thiazole + H+ + Toxopyrimidine in the cytosol. Thiamin hydrolase (EC 3.5.99.2), encoded by WP_270417902.1.
- Toxopyrimidine + ATP -> 4-Amino-5-phosphomethyl-2-methylpyrimidine + ADP + H+ in the cytosol. ATP:4-amino-5-hydroxymethyl-2-methylpyrimidine 5-phosphotransferase (EC 2.7.1.49), encoded by WP_118480057.1 or WP_270477822.1.
- ATP + H+ + 4-Amino-5-phosphomethyl-2-methylpyrimidine -> ADP + 4-Amino-2-methyl-5-diphosphomethylpyrimidine in the cytosol. ATP:4-amino-2-methyl-5-phosphomethylpyrimidine phosphotransferase (EC 2.7.4.7), encoded by WP_118480057.1 or WP_270477822.1.
- 4-Methyl-5--2-phosphoethyl-thiazole + 4-Amino-2-methyl-5-diphosphomethylpyrimidine -> Thiamine phosphate + PPi in the cytosol. 2-methyl-4-amino-5-hydroxymethylpyrimidine-diphosphate:4-methyl-5-(2-phosphoethyl)-thiazole 2-methyl-4-aminopyridine-5-methenyltransferase (EC 2.5.1.3), encoded by WP_270477336.1.
- 2-(2-Carboxy-4-methylthiazol-5-yl)ethyl phosphate + 2 H+ + 4-Amino-2-methyl-5-diphosphomethylpyrimidine -> CO2 + PPi + Thiamine phosphate in the cytosol. thiamine-phosphate diphosphorylase (EC 2.5.1.3), encoded by WP_270477336.1.
- S-Adenosyl-L-methionine + AIR <-> CO + Formate + L-Methionine + H+ + 4-Amino-5-phosphomethyl-2-methylpyrimidine + 5'-Deoxyadenosine in the cytosol. thiC (gene name) (EC 4.1.99.17), encoded by WP_270477251.1.
- ATP + 4-Methyl-5--2-hydroxyethyl-thiazole -> ADP + H+ + 4-Methyl-5--2-phosphoethyl-thiazole in the cytosol. ATP:4-methyl-5-(2-hydroxyethyl)-thiazole 2-phosphotransferase (EC 2.7.1.50), encoded by WP_270477824.1.
- Pyruvate + H+ + Glyceraldehyde3-phosphate -> CO2 + 1-deoxy-D-xylulose5-phosphate in the cytosol. 1-Deoxy-D-xylulose-5-phosphate pyruvate-lyase (carboxylating) (EC 2.2.1.7), encoded by WP_118753484.1 or WP_270478270.1.

Subsystem: Thiamine metabolism